Organism: [Clostridium] symbiosum WAL-14163
Category: Metabolite Pathway / Metabolic
Propagated by homology from SMP0000841

Summary
Galactose can be synthesized through two pathways: melibiose degradation involving an alpha galactosidase and lactose degradation involving a beta galactosidase. Melibiose is first transported inside the cell through the melibiose:Li+/Na+/H+ symporter. Once inside the cell, melibiose is degraded through alpha galactosidase into an alpha-D-galactose and a beta-D-glucose. The beta-D-glucose is phosphorylated by a glucokinase to produce a beta-D-glucose-6-phosphate which can spontaneously be turned into a alpha D glucose 6 phosphate. This alpha D-glucose-6-phosphate is metabolized into a glucose -1-phosphate through a phosphoglucomutase-1. The glucose -1-phosphate is transformed into a uridine diphosphate glucose through UTP--glucose-1-phosphate uridylyltransferase. The product, uridine diphosphate glucose, can undergo a reversible reaction in which it can be turned into uridine diphosphategalactose through an UDP-glucose 4-epimerase. Galactose can also be produced by lactose degradation involving a lactose permease to uptake lactose from the environment and a beta-galactosidase to turn lactose into Beta-D-galactose. Beta-D-galactose can also be uptaken from the environment through a galactose proton symporter. Galactose is degraded through the following process: Beta-D-galactose is introduced into the cytoplasm through a galactose proton symporter, or it can be synthesized from an alpha lactose that is introduced into the cytoplasm through a lactose permease. Alpha lactose interacts with water through a beta-galactosidase resulting in a beta-D-glucose and beta-D-galactose. Beta-D-galactose is isomerized into D-galactose. D-Galactose undergoes phosphorylation through a galactokinase, hence producing galactose 1 phosphate. On the other side of the pathway, a gluose-1-phosphate (product of the interaction of alpha-D-glucose 6-phosphate with a phosphoglucomutase resulting in a alpha-D-glucose-1-phosphate, an isomer of Glucose 1-phosphate, or an isomer of Beta-D-glucose 1-phosphate) interacts with UTP and a hydrogen ion in order to produce a uridine diphosphate glucose. This is followed by the interaction of galactose-1-phosphate with an established amount of uridine diphosphate glucose through a galactose-1-phosphate uridylyltransferase, which in turn output a glucose-1-phosphate and a uridine diphosphate galactose. The glucose -1-phosphate is transformed into a uridine diphosphate glucose through UTP--glucose-1-phosphate uridylyltransferase. The product, uridine diphosphate glucose, can undergo a reversible reaction in which it can be turned into uridine diphosphategalactose through an UDP-glucose 4-epimerase, and so the cycle can keep going as long as more lactose or galactose is imported into the cell

Pathway: Galactose Metabolism (SMP0407656)